SRR9220282.asm1 (Gibbons-Lab/2021_microbiome_course_data): Thiamine metabolism
Organism: an organism or community that the file does not name
5 reactions and 4 genes.
The model file names no subsystems; reactions are grouped by the subsystem or pathway that their identifiers have in BiGG, VMH, KEGG or MetaCyc, so a group may be only a fragment of its pathway.

1. 4 amino 5 hydroxymethyl 2 methylpyrimidine synthetase (AHMMPS)
   5-amino-1-(5-phospho-D-ribosyl)imidazole + 2 H+ → 4-Amino-5-hydroxymethyl-2-methylpyrimidine + Glycolaldehyde + Phosphate  (cytosol)
   Genes: k141_8_169

2. Thiamin phosphatase (THMP), EC 3.1.3.2
   H2O + Thiamin monophosphate → Phosphate + Thiamin  (cytosol)

3. Thiamine diphosphokinase (TMDPK), EC 2.7.6.2
   ATP + Thiamin → AMP + H+ + Thiamine diphosphate  (cytosol)
   Genes: k141_78_37

4. Thiaminase (TMN), EC 3.5.99.2
   H2O + Thiamin → 4-Amino-5-hydroxymethyl-2-methylpyrimidine + 4-Methyl-5-(2-hydroxyethyl)-thiazole + H+  (cytosol)

5. Thiazole synthesis from xylulose (THZSN_1)
   L-Cysteine + 1-deoxy-D-xylulose + Oxidized ferredoxin + L-Tyrosine → 4-Hydroxy-benzyl alcohol + 4-Methyl-5-(2-hydroxyethyl)-thiazole + CO2 + Reduced ferredoxin + H2O + 2 H+ + Ammonium + Pyruvate  (cytosol)
   Genes: k141_81_39 or k141_81_41